Methionine Metabolism in an organism or community that the file does not name
Subsystem of fuc101 (y1zh2/the-GEM-of-Kosakonia), a genome-scale metabolic model of an organism or community that the file does not name. It holds 18 reactions and 23 genes.
The model file names no subsystems; reactions are grouped by the subsystem or pathway that their identifiers have in BiGG, VMH, KEGG or MetaCyc, so a group may be only a fragment of its pathway.

- 1,2-Dihydroxy-5-(methylthio)pent-1-en-3-one + O2 => 4-Methylthio-2-oxobutanoate + Formate + H+ in the cytosol. Acireductone dioxygenase (EC 1.13.11.54), no gene assigned.
- 4-Methylthio-2-oxobutanoate + L-Glutamate <=> 2-Oxoglutarate + H+ + L-Methionine in the cytosol. Methionine transaminase (EC 2.6.1.5, 2.6.1.57), encoded by orf04004.
- ATP + H2O + L-Methionine => S-Adenosyl-L-methionine + Phosphate + Diphosphate in the cytosol. Methionine adenosyltransferase (EC 2.5.1.6), encoded by orf00697.
- S-Adenosyl-L-methionine + Cytosine <=> 5-Methylcytosine + S-Adenosyl-L-homocysteine + H+ in the cytosol. Cytosine 5 methyltransferase (EC 2.1.1.37), no gene assigned.
- S-Adenosyl-L-homocysteine + H2O => Adenine + S-Ribosyl-L-homocysteine in the cytosol. S-adenosylhomocysteine nucleosidase (EC 3.2.2.9), encoded by orf03525 or orf03526.
- S-Ribosyl-L-homocysteine => 4,5-dihydroxy-2,3-pentanedione + L-Homocysteine in the cytosol. S-ribosylhomocysteine cleavage enzyme (EC 4.4.1.21), encoded by orf00915.
- 4,5-dihydroxy-2,3-pentanedione => (2R,4S)-2-methyl-2,4-dihydroxydihydrofuran-3-one in the cytosol. 4,5-dihydroxy-2,3-pentanedione cyclization (spontaneous), spontaneous (no gene).
- H2O + (2R,4S)-2-methyl-2,4-dihydroxydihydrofuran-3-one => (2R,4S)-2-methyl-2,3,3,4-tetrahydroxytetrahydrofuran in the cytosol. (2R,4S)-2-methyl-2,3,3,4-tetrahydroxytetrahydrofuran synthesis (spontaneous), spontaneous (no gene).
- L-Homocysteine + L-Serine => L-Cystathionine + H2O in the cytosol. Cystathionine beta synthase (EC 4.2.1.22), encoded by orf00765.
- L-Cystathionine + H2O => 2-Oxobutanoate + L-Cysteine + Ammonium in the cytosol. Cystathionine g lyase (EC 4.4.1.1), encoded by orf00764.
- L-Cysteine + O-Succinyl-L-homoserine => L-Cystathionine + H+ + Succinate in the cytosol. O-succinylhomoserine lyase (L-cysteine) (EC 2.5.1.48), encoded by orf04186.
- L-Cystathionine + H2O => L-Homocysteine + Ammonium + Pyruvate in the cytosol. Cystathionine b-lyase (EC 4.4.1.8), encoded by orf00619 or orf02415.
- S-Adenosyl-L-methionine + L-Homocysteine => S-Adenosyl-L-homocysteine + H+ + L-Methionine in the cytosol. Homocysteine S-methyltransferase (EC 2.1.1.10), encoded by orf00841 or orf03598.
- L-Homocysteine + S-Methyl-L-methionine => H+ + 2 L-Methionine in the cytosol. Homocysteine Methyltransferase (EC 2.1.1.10), encoded by orf00841.
- 5-Methyltetrahydrofolate + L-Homocysteine => H+ + L-Methionine + 5,6,7,8-Tetrahydrofolate in the cytosol. Methionine synthase (EC 2.1.1.13), encoded by orf01288 or orf04048 or orf04110.
- L-Homoserine + Succinyl-CoA => CoA + O-Succinyl-L-homoserine in the cytosol. Homoserine O-succinyltransferase (EC 2.3.1.46), encoded by orf04055.
- L-Methionine Sulfoxide + Reduced thioredoxin => H2O + L-Methionine + Oxidized thioredoxin in the cytosol. L-methionine-S-oxide reductase (EC 1.8.4.13, 1.8.4.14), encoded by orf03209 or orf04148 or (orf00165 and orf01079) or (orf00165 and orf04148) or (orf01079 and orf03846) or (orf03846 and orf04148).
- L-methionine-R-sulfoxide + Reduced thioredoxin => H2O + L-Methionine + Oxidized thioredoxin in the cytosol. L-methionine-R-sulfoxide reductase (EC 1.8.4.14), encoded by orf01079 or orf03209 or orf04148 or (orf01079 and orf01854) or (orf01079 and orf02544) or (orf01854 and orf04148) or (orf02544 and orf04148).